Transport, Inner Membrane in an organism or community that the file does not name (part 3 of 4)
Subsystem of completeGapfilledEcoliModel (Tjmoutinho/CANYUNs), a genome-scale metabolic model of an organism or community that the file does not name. It holds 327 reactions and 309 genes.
The model file names no subsystems; reactions are grouped by the subsystem or pathway that their identifiers have in BiGG, VMH, KEGG or MetaCyc, so a group may be only a fragment of its pathway.

177. KDO(2)-lipid IV A transport via ABC system (periplasm)
   ATP [cytosol] + H2O [cytosol] + KDO(2)-lipid IV(A) [cytosol] → ADP [cytosol] + H+ [cytosol] + KDO(2)-lipid IV(A) [periplasm] + Phosphate [cytosol]
   Genes: fig_511145_12_peg_466_b0448_VBIEscCol129921_0466_ or fig_511145_12_peg_945_b0914_VBIEscCol129921_0945_

178. L-alanyl-D-glutamate transport in via proton symport (periplasm)
   L-alanine-D-glutamate [periplasm] + H+ [periplasm] → L-alanine-D-glutamate [cytosol] + H+ [cytosol]
   Genes: fig_511145_12_peg_1705_b1634_VBIEscCol129921_1705_ or fig_511145_12_peg_3598_b3496_VBIEscCol129921_3598_ or fig_511145_12_peg_4262_b4130_VBIEscCol129921_4262_ or fig_511145_12_peg_739_b0709_VBIEscCol129921_0739_

179. L-alanyl-L-glutamate transport in via proton symport (periplasm)
   L-alanine-L-glutamate [periplasm] + H+ [periplasm] → L-alanine-L-glutamate [cytosol] + H+ [cytosol]
   Genes: fig_511145_12_peg_1705_b1634_VBIEscCol129921_1705_ or fig_511145_12_peg_3598_b3496_VBIEscCol129921_3598_ or fig_511145_12_peg_4262_b4130_VBIEscCol129921_4262_ or fig_511145_12_peg_739_b0709_VBIEscCol129921_0739_

180. L-leucine transport via ABC system (periplasm)
   ATP [cytosol] + H2O [cytosol] + L-Leucine [periplasm] → ADP [cytosol] + H+ [cytosol] + L-Leucine [cytosol] + Phosphate [cytosol]
   Genes: fig_511145_12_peg_4179_b4058_VBIEscCol129921_4179_ or (fig_511145_12_peg_3368_b3268_VBIEscCol129921_3368_ and fig_511145_12_peg_3369_b3269_VBIEscCol129921_3369_ and fig_511145_12_peg_3370_b3270_VBIEscCol129921_3370_ and fig_511145_12_peg_3371_b3271_VBIEscCol129921_3371_) or (fig_511145_12_peg_3552_b3454_VBIEscCol129921_3552_ and fig_511145_12_peg_3553_b3455_VBIEscCol129921_3553_ and fig_511145_12_peg_3554_b3456_VBIEscCol129921_3554_ and fig_511145_12_peg_3556_b3458_VBIEscCol129921_3556_) or (fig_511145_12_peg_3552_b3454_VBIEscCol129921_3552_ and fig_511145_12_peg_3553_b3455_VBIEscCol129921_3553_ and fig_511145_12_peg_3554_b3456_VBIEscCol129921_3554_ and fig_511145_12_peg_3559_b3460_VBIEscCol129921_3559_) or (fig_511145_12_peg_3552_b3454_VBIEscCol129921_3552_ and fig_511145_12_peg_3553_b3455_VBIEscCol129921_3553_ and fig_511145_12_peg_3554_b3456_VBIEscCol129921_3554_ and fig_511145_12_peg_3555_b3457_VBIEscCol129921_3555_ and fig_511145_12_peg_3556_b3458_VBIEscCol129921_3556_) or (fig_511145_12_peg_3552_b3454_VBIEscCol129921_3552_ and fig_511145_12_peg_3553_b3455_VBIEscCol129921_3553_ and fig_511145_12_peg_3554_b3456_VBIEscCol129921_3554_ and fig_511145_12_peg_3555_b3457_VBIEscCol129921_3555_ and fig_511145_12_peg_3559_b3460_VBIEscCol129921_3559_)

181. L-leucine reversible transport via proton symport (periplasm)
   H+ [periplasm] + L-Leucine [periplasm] ⇌ H+ [cytosol] + L-Leucine [cytosol]
   Genes: fig_511145_12_peg_417_b0401_VBIEscCol129921_0417_

182. Lipoate transport via proton symport (periplasm)
   H+ [periplasm] + Lipoate [periplasm] → H+ [cytosol] + Lipoate [cytosol]

183. L-lactate reversible transport via proton symport (periplasm)
   H+ [periplasm] + L-Lactate [periplasm] ⇌ H+ [cytosol] + L-Lactate [cytosol]
   Genes: fig_511145_12_peg_3069_b2975_VBIEscCol129921_3069_ or fig_511145_12_peg_3722_b3603_VBIEscCol129921_3722_

184. L-Lyxose transport via proton symport (periplasm)
   H+ [periplasm] + L-Lyxose [periplasm] → H+ [cytosol] + L-Lyxose [cytosol]
   Genes: fig_511145_12_peg_4023_b3907_VBIEscCol129921_4023_

185. D-Malate transport via proton symport (2 H) (periplasm)
   2 H+ [periplasm] + D-Malate [periplasm] → 2 H+ [cytosol] + D-Malate [cytosol]
   Genes: fig_511145_12_peg_3638_b3528_VBIEscCol129921_3638_

186. Malate transport via proton symport (2 H) (periplasm)
   2 H+ [periplasm] + L-Malate [periplasm] → 2 H+ [cytosol] + L-Malate [cytosol]
   Genes: fig_511145_12_peg_3638_b3528_VBIEscCol129921_3638_

187. Malate transport via proton symport (3 H) (periplasm)
   3 H+ [periplasm] + L-Malate [periplasm] → 3 H+ [cytosol] + L-Malate [cytosol]
   Genes: fig_511145_12_peg_4254_b4123_VBIEscCol129921_4254_ or fig_511145_12_peg_4269_b4138_VBIEscCol129921_4269_

188. Maltose transport via ABC system (periplasm), EC 3.6.3.19
   ATP [cytosol] + H2O [cytosol] + Maltose [periplasm] → ADP [cytosol] + H+ [cytosol] + Maltose [cytosol] + Phosphate [cytosol]
   Genes: (fig_511145_12_peg_1829_b1756_VBIEscCol129921_1829_ and fig_511145_12_peg_4147_b4032_VBIEscCol129921_4147_) or (fig_511145_12_peg_4149_b4034_VBIEscCol129921_4149_ and fig_511145_12_peg_4150_b4035_VBIEscCol129921_4150_) or (fig_511145_12_peg_4147_b4032_VBIEscCol129921_4147_ and fig_511145_12_peg_4148_b4033_VBIEscCol129921_4148_ and fig_511145_12_peg_4149_b4034_VBIEscCol129921_4149_ and fig_511145_12_peg_4150_b4035_VBIEscCol129921_4150_)

189. Maltohexaose transport via ABC system (periplasm)
   ATP [cytosol] + H2O [cytosol] + Maltohexaose [periplasm] → ADP [cytosol] + H+ [cytosol] + Maltohexaose [cytosol] + Phosphate [cytosol]
   Genes: (fig_511145_12_peg_1829_b1756_VBIEscCol129921_1829_ and fig_511145_12_peg_4147_b4032_VBIEscCol129921_4147_) or (fig_511145_12_peg_4149_b4034_VBIEscCol129921_4149_ and fig_511145_12_peg_4150_b4035_VBIEscCol129921_4150_) or (fig_511145_12_peg_4147_b4032_VBIEscCol129921_4147_ and fig_511145_12_peg_4148_b4033_VBIEscCol129921_4148_ and fig_511145_12_peg_4149_b4034_VBIEscCol129921_4149_ and fig_511145_12_peg_4150_b4035_VBIEscCol129921_4150_)

190. Maltopentaose transport via ABC system (periplasm)
   ATP [cytosol] + H2O [cytosol] + Maltopentaose [periplasm] → ADP [cytosol] + H+ [cytosol] + Maltopentaose [cytosol] + Phosphate [cytosol]
   Genes: (fig_511145_12_peg_1829_b1756_VBIEscCol129921_1829_ and fig_511145_12_peg_4147_b4032_VBIEscCol129921_4147_) or (fig_511145_12_peg_4149_b4034_VBIEscCol129921_4149_ and fig_511145_12_peg_4150_b4035_VBIEscCol129921_4150_) or (fig_511145_12_peg_4147_b4032_VBIEscCol129921_4147_ and fig_511145_12_peg_4148_b4033_VBIEscCol129921_4148_ and fig_511145_12_peg_4149_b4034_VBIEscCol129921_4149_ and fig_511145_12_peg_4150_b4035_VBIEscCol129921_4150_)

191. Maltose transport via PEP:Pyr PTS (periplasm)
   Maltose [periplasm] + Phosphoenolpyruvate [cytosol] → Maltose 6'-phosphate [cytosol] + Pyruvate [cytosol]
   Genes: (fig_511145_12_peg_2509_b2415_VBIEscCol129921_2509_ and fig_511145_12_peg_2511_b2417_VBIEscCol129921_2511_) or (fig_511145_12_peg_2509_b2415_VBIEscCol129921_2509_ and fig_511145_12_peg_2510_b2416_VBIEscCol129921_2510_ and fig_511145_12_peg_2511_b2417_VBIEscCol129921_2511_) or (fig_511145_12_peg_1692_b1621_VBIEscCol129921_1692_ and fig_511145_12_peg_2509_b2415_VBIEscCol129921_2509_ and fig_511145_12_peg_2510_b2416_VBIEscCol129921_2510_ and fig_511145_12_peg_2511_b2417_VBIEscCol129921_2511_)

192. Maltotriose transport via ABC system (periplasm), EC 3.6.3
   ATP [cytosol] + H2O [cytosol] + Maltotriose [periplasm] → ADP [cytosol] + H+ [cytosol] + Maltotriose [cytosol] + Phosphate [cytosol]
   Genes: (fig_511145_12_peg_1829_b1756_VBIEscCol129921_1829_ and fig_511145_12_peg_4147_b4032_VBIEscCol129921_4147_) or (fig_511145_12_peg_4149_b4034_VBIEscCol129921_4149_ and fig_511145_12_peg_4150_b4035_VBIEscCol129921_4150_) or (fig_511145_12_peg_4147_b4032_VBIEscCol129921_4147_ and fig_511145_12_peg_4148_b4033_VBIEscCol129921_4148_ and fig_511145_12_peg_4149_b4034_VBIEscCol129921_4149_ and fig_511145_12_peg_4150_b4035_VBIEscCol129921_4150_)

193. Maltotetraose transport via ABC system (periplasm), EC 3.6.3
   ATP [cytosol] + H2O [cytosol] + Maltotetraose [periplasm] → ADP [cytosol] + H+ [cytosol] + Maltotetraose [cytosol] + Phosphate [cytosol]
   Genes: (fig_511145_12_peg_1829_b1756_VBIEscCol129921_1829_ and fig_511145_12_peg_4147_b4032_VBIEscCol129921_4147_) or (fig_511145_12_peg_4149_b4034_VBIEscCol129921_4149_ and fig_511145_12_peg_4150_b4035_VBIEscCol129921_4150_) or (fig_511145_12_peg_4147_b4032_VBIEscCol129921_4147_ and fig_511145_12_peg_4148_b4033_VBIEscCol129921_4148_ and fig_511145_12_peg_4149_b4034_VBIEscCol129921_4149_ and fig_511145_12_peg_4150_b4035_VBIEscCol129921_4150_)

194. L-methionine transport via ABC system (periplasm)
   ATP [cytosol] + H2O [cytosol] + L-Methionine [periplasm] → ADP [cytosol] + H+ [cytosol] + L-Methionine [cytosol] + Phosphate [cytosol]
   Genes: (fig_511145_12_peg_205_b0197_VBIEscCol129921_0205_ and fig_511145_12_peg_207_b0199_VBIEscCol129921_0207_) or (fig_511145_12_peg_206_b0198_VBIEscCol129921_0206_ and fig_511145_12_peg_3562_b3463_VBIEscCol129921_3562_) or (fig_511145_12_peg_205_b0197_VBIEscCol129921_0205_ and fig_511145_12_peg_206_b0198_VBIEscCol129921_0206_ and fig_511145_12_peg_207_b0199_VBIEscCol129921_0207_) or (fig_511145_12_peg_3368_b3268_VBIEscCol129921_3368_ and fig_511145_12_peg_3369_b3269_VBIEscCol129921_3369_ and fig_511145_12_peg_3370_b3270_VBIEscCol129921_3370_ and fig_511145_12_peg_3371_b3271_VBIEscCol129921_3371_)

195. L-methionine S-oxide transport via ABC system (periplasm)
   ATP [cytosol] + H2O [cytosol] + L-Methionine Sulfoxide [periplasm] → ADP [cytosol] + H+ [cytosol] + L-Methionine Sulfoxide [cytosol] + Phosphate [cytosol]

196. L-methionine R-oxide transport via ABC system (periplasm)
   ATP [cytosol] + H2O [cytosol] + L-methionine-R-sulfoxide [periplasm] → ADP [cytosol] + H+ [cytosol] + L-methionine-R-sulfoxide [cytosol] + Phosphate [cytosol]

197. S-methylmethionine permease (periplasm)
   H+ [periplasm] + S-Methyl-L-methionine [periplasm] → H+ [cytosol] + S-Methyl-L-methionine [cytosol]
   Genes: fig_511145_12_peg_263_b0260_VBIEscCol129921_0263_

198. Mannitol transport via PEP:Pyr PTS (periplasm)
   D-Mannitol [periplasm] + Phosphoenolpyruvate [cytosol] → D-Mannitol 1-phosphate [cytosol] + Pyruvate [cytosol]
   Genes: (fig_511145_12_peg_2509_b2415_VBIEscCol129921_2509_ and fig_511145_12_peg_3027_b2933_VBIEscCol129921_3027_) or (fig_511145_12_peg_2509_b2415_VBIEscCol129921_2509_ and fig_511145_12_peg_2510_b2416_VBIEscCol129921_2510_ and fig_511145_12_peg_3717_b3599_VBIEscCol129921_3717_)

199. Manganese (Mn+2) transport in via proton symport (periplasm)
   H+ [periplasm] + Mn2+ [periplasm] → H+ [cytosol] + Mn2+ [cytosol]
   Genes: fig_511145_12_peg_2489_b2392_VBIEscCol129921_2489_ or fig_511145_12_peg_4179_b4058_VBIEscCol129921_4179_

200. Methanesulfonate transport via ABC system (periplasm)
   ATP [cytosol] + H2O [cytosol] + Methanesulfonate [periplasm] → ADP [cytosol] + H+ [cytosol] + Methanesulfonate [cytosol] + Phosphate [cytosol]
   Genes: fig_511145_12_peg_970_b0936_VBIEscCol129921_0970_ or (fig_511145_12_peg_967_b0933_VBIEscCol129921_0967_ and fig_511145_12_peg_968_b0934_VBIEscCol129921_0968_) or (fig_511145_12_peg_967_b0933_VBIEscCol129921_0967_ and fig_511145_12_peg_970_b0936_VBIEscCol129921_0970_) or (fig_511145_12_peg_968_b0934_VBIEscCol129921_0968_ and fig_511145_12_peg_970_b0936_VBIEscCol129921_0970_) or (fig_511145_12_peg_967_b0933_VBIEscCol129921_0967_ and fig_511145_12_peg_968_b0934_VBIEscCol129921_0968_ and fig_511145_12_peg_970_b0936_VBIEscCol129921_0970_)

201. Nitrogen exchange, diffusion (periplasm)
   Nitrogen [periplasm] ⇌ Nitrogen [cytosol]

202. Nicotinic acid uptake (periplasm)
   Nicotinate [periplasm] → Nicotinate [cytosol]

203. Nickel transport out via antiport (periplasm)
   H+ [periplasm] + Potassium [periplasm] + Nickel [cytosol] → H+ [cytosol] + Potassium [cytosol] + Nickel [periplasm]
   Genes: fig_511145_12_peg_908_b0878_VBIEscCol129921_0908_

204. NMN permease (periplasm)
   NMN [periplasm] → NMN [cytosol]
   Genes: fig_511145_12_peg_776_b0751_VBIEscCol129921_0776_

205. Nitrate transport via ABC system (periplasm), EC 3.6.3.26
   ATP [cytosol] + H2O [cytosol] + Nitrate [periplasm] → ADP [cytosol] + H+ [cytosol] + Nitrate [cytosol] + Phosphate [cytosol]
   Genes: fig_511145_12_peg_511_b0490_VBIEscCol129921_0511_

206. Nitrate transport in via proton symport (periplasm)
   H+ [periplasm] + Nitrate [periplasm] → H+ [cytosol] + Nitrate [cytosol]
   Genes: fig_511145_12_peg_499_b0479_VBIEscCol129921_0499_

207. Oxaloacetate transport via proton symport 2 H  periplasm
   2 H+ [periplasm] + Oxaloacetate [periplasm] → 2 H+ [cytosol] + Oxaloacetate [cytosol]
   Genes: fig_511145_12_peg_3638_b3528_VBIEscCol129921_3638_ or fig_511145_12_peg_840_b0813_VBIEscCol129921_0840_

208. Orotate transport via proton symport (2 H) (periplasm)
   2 H+ [periplasm] + Orotate [periplasm] → 2 H+ [cytosol] + Orotate [cytosol]
   Genes: fig_511145_12_peg_3638_b3528_VBIEscCol129921_3638_

209. Phosphatidate transport via ABC system (n-C12:0, periplasm)
   ATP [cytosol] + H2O [cytosol] + 1,2-didodecanoyl-sn-glycerol 3-phosphate [cytosol] → ADP [cytosol] + H+ [cytosol] + 1,2-didodecanoyl-sn-glycerol 3-phosphate [periplasm] + Phosphate [cytosol]
   Genes: fig_511145_12_peg_466_b0448_VBIEscCol129921_0466_ or fig_511145_12_peg_945_b0914_VBIEscCol129921_0945_

210. Phosphatidate transport via ABC system (n-C14:0, periplasm)
   ATP [cytosol] + H2O [cytosol] + 1,2-ditetradecanoyl-sn-glycerol 3-phosphate [cytosol] → ADP [cytosol] + H+ [cytosol] + 1,2-ditetradecanoyl-sn-glycerol 3-phosphate [periplasm] + Phosphate [cytosol]
   Genes: fig_511145_12_peg_466_b0448_VBIEscCol129921_0466_ or fig_511145_12_peg_945_b0914_VBIEscCol129921_0945_

211. Phosphatidate transport via ABC system (n-C14:1, periplasm)
   ATP [cytosol] + H2O [cytosol] + 1,2-ditetradec-7-enoyl-sn-glycerol 3-phosphate [cytosol] → ADP [cytosol] + H+ [cytosol] + 1,2-ditetradec-7-enoyl-sn-glycerol 3-phosphate [periplasm] + Phosphate [cytosol]
   Genes: fig_511145_12_peg_466_b0448_VBIEscCol129921_0466_ or fig_511145_12_peg_945_b0914_VBIEscCol129921_0945_

212. Phosphatidate transport via ABC system (n-C16:0, periplasm)
   ATP [cytosol] + H2O [cytosol] + 1,2-dihexadecanoyl-sn-glycerol 3-phosphate [cytosol] → ADP [cytosol] + H+ [cytosol] + 1,2-dihexadecanoyl-sn-glycerol 3-phosphate [periplasm] + Phosphate [cytosol]
   Genes: fig_511145_12_peg_466_b0448_VBIEscCol129921_0466_ or fig_511145_12_peg_945_b0914_VBIEscCol129921_0945_

213. Phosphatidate transport via ABC system (n-C16:1, periplasm)
   ATP [cytosol] + H2O [cytosol] + 1,2-dihexadec-9-enoyl-sn-glycerol 3-phosphate [cytosol] → ADP [cytosol] + H+ [cytosol] + 1,2-dihexadec-9-enoyl-sn-glycerol 3-phosphate [periplasm] + Phosphate [cytosol]
   Genes: fig_511145_12_peg_466_b0448_VBIEscCol129921_0466_ or fig_511145_12_peg_945_b0914_VBIEscCol129921_0945_

214. Phosphatidate transport via ABC system (n-C18:0, periplasm)
   ATP [cytosol] + H2O [cytosol] + 1,2-dioctadecanoyl-sn-glycerol 3-phosphate [cytosol] → ADP [cytosol] + H+ [cytosol] + 1,2-dioctadecanoyl-sn-glycerol 3-phosphate [periplasm] + Phosphate [cytosol]
   Genes: fig_511145_12_peg_466_b0448_VBIEscCol129921_0466_ or fig_511145_12_peg_945_b0914_VBIEscCol129921_0945_

215. Phosphatidate transport via ABC system (n-C18:1, periplasm)
   ATP [cytosol] + H2O [cytosol] + 1,2-dioctadec-11-enoyl-sn-glycerol 3-phosphate [cytosol] → ADP [cytosol] + H+ [cytosol] + 1,2-dioctadec-11-enoyl-sn-glycerol 3-phosphate [periplasm] + Phosphate [cytosol]
   Genes: fig_511145_12_peg_466_b0448_VBIEscCol129921_0466_ or fig_511145_12_peg_945_b0914_VBIEscCol129921_0945_

216. Phosphatidylethanolamine transport via ABC system (n-C12:0, periplasm)
   ATP [cytosol] + H2O [cytosol] + Phosphatidylethanolamine (didodecanoyl, n-C12:0) [cytosol] → ADP [cytosol] + H+ [cytosol] + Phosphatidylethanolamine (didodecanoyl, n-C12:0) [periplasm] + Phosphate [cytosol]
   Genes: fig_511145_12_peg_466_b0448_VBIEscCol129921_0466_ or fig_511145_12_peg_945_b0914_VBIEscCol129921_0945_

217. Phosphatidylethanolamine transport via ABC system (n-C14:0, periplasm)
   ATP [cytosol] + H2O [cytosol] + Phosphatidylethanolamine (ditetradecanoyl, n-C14:0) [cytosol] → ADP [cytosol] + H+ [cytosol] + Phosphatidylethanolamine (ditetradecanoyl, n-C14:0) [periplasm] + Phosphate [cytosol]
   Genes: fig_511145_12_peg_466_b0448_VBIEscCol129921_0466_ or fig_511145_12_peg_945_b0914_VBIEscCol129921_0945_

218. Phosphatidylethanolamine transport via ABC system (n-C14:1, periplasm)
   ATP [cytosol] + H2O [cytosol] + Phosphatidylethanolamine (ditetradec-7-enoyl, n-C14:1) [cytosol] → ADP [cytosol] + H+ [cytosol] + Phosphatidylethanolamine (ditetradec-7-enoyl, n-C14:1) [periplasm] + Phosphate [cytosol]
   Genes: fig_511145_12_peg_466_b0448_VBIEscCol129921_0466_ or fig_511145_12_peg_945_b0914_VBIEscCol129921_0945_

219. Phosphatidylethanolamine transport via ABC system (n-C16:0, periplasm)
   ATP [cytosol] + H2O [cytosol] + Phosphatidylethanolamine (dihexadecanoyl, n-C16:0) [cytosol] → ADP [cytosol] + H+ [cytosol] + Phosphatidylethanolamine (dihexadecanoyl, n-C16:0) [periplasm] + Phosphate [cytosol]
   Genes: fig_511145_12_peg_466_b0448_VBIEscCol129921_0466_ or fig_511145_12_peg_945_b0914_VBIEscCol129921_0945_

220. Phosphatidylethanolamine transport via ABC system (n-C16:1, periplasm)
   ATP [cytosol] + H2O [cytosol] + Phosphatidylethanolamine (dihexadec-9enoyl, n-C16:1) [cytosol] → ADP [cytosol] + H+ [cytosol] + Phosphatidylethanolamine (dihexadec-9enoyl, n-C16:1) [periplasm] + Phosphate [cytosol]
   Genes: fig_511145_12_peg_466_b0448_VBIEscCol129921_0466_ or fig_511145_12_peg_945_b0914_VBIEscCol129921_0945_

221. Phosphatidylethanolamine transport via ABC system (n-C18:0, periplasm)
   ATP [cytosol] + H2O [cytosol] + Phosphatidylethanolamine (dioctadecanoyl, n-C18:0) [cytosol] → ADP [cytosol] + H+ [cytosol] + Phosphatidylethanolamine (dioctadecanoyl, n-C18:0) [periplasm] + Phosphate [cytosol]
   Genes: fig_511145_12_peg_466_b0448_VBIEscCol129921_0466_ or fig_511145_12_peg_945_b0914_VBIEscCol129921_0945_

222. Phosphatidylethanolamine transport via ABC system (n-C18:1, periplasm)
   ATP [cytosol] + H2O [cytosol] + Phosphatidylethanolamine (dioctadec-11-enoyl, n-C18:1) [cytosol] → ADP [cytosol] + H+ [cytosol] + Phosphatidylethanolamine (dioctadec-11-enoyl, n-C18:1) [periplasm] + Phosphate [cytosol]
   Genes: fig_511145_12_peg_466_b0448_VBIEscCol129921_0466_ or fig_511145_12_peg_945_b0914_VBIEscCol129921_0945_

223. Phosphatidylglycerol transport via ABC system (n-C12:0, periplasm)
   ATP [cytosol] + H2O [cytosol] + Phosphatidylglycerol (didodecanoyl, n-C12:0) [cytosol] → ADP [cytosol] + H+ [cytosol] + Phosphatidylglycerol (didodecanoyl, n-C12:0) [periplasm] + Phosphate [cytosol]
   Genes: fig_511145_12_peg_466_b0448_VBIEscCol129921_0466_ or fig_511145_12_peg_945_b0914_VBIEscCol129921_0945_

224. Phosphatidylglycerol transport via ABC system (n-C14:0, periplasm)
   ATP [cytosol] + H2O [cytosol] + Phosphatidylglycerol (ditetradecanoyl, n-C14:0) [cytosol] → ADP [cytosol] + H+ [cytosol] + Phosphatidylglycerol (ditetradecanoyl, n-C14:0) [periplasm] + Phosphate [cytosol]
   Genes: fig_511145_12_peg_466_b0448_VBIEscCol129921_0466_ or fig_511145_12_peg_945_b0914_VBIEscCol129921_0945_

225. Phosphatidylglycerol transport via ABC system (n-C14:1, periplasm)
   ATP [cytosol] + H2O [cytosol] + Phosphatidylglycerol (ditetradec-7-enoyl, n-C14:1) [cytosol] → ADP [cytosol] + H+ [cytosol] + Phosphatidylglycerol (ditetradec-7-enoyl, n-C14:1) [periplasm] + Phosphate [cytosol]
   Genes: fig_511145_12_peg_466_b0448_VBIEscCol129921_0466_ or fig_511145_12_peg_945_b0914_VBIEscCol129921_0945_

226. Phosphatidylglycerol transport via ABC system (n-C16:0, periplasm)
   ATP [cytosol] + H2O [cytosol] + Phosphatidylglycerol (dihexadecanoyl, n-C16:0) [cytosol] → ADP [cytosol] + H+ [cytosol] + Phosphatidylglycerol (dihexadecanoyl, n-C16:0) [periplasm] + Phosphate [cytosol]
   Genes: fig_511145_12_peg_466_b0448_VBIEscCol129921_0466_ or fig_511145_12_peg_945_b0914_VBIEscCol129921_0945_

227. Phosphatidylglycerol transport via ABC system (n-C16:1, periplasm)
   ATP [cytosol] + H2O [cytosol] + Phosphatidylglycerol (dihexadec-9-enoyl, n-C16:1) [cytosol] → ADP [cytosol] + H+ [cytosol] + Phosphatidylglycerol (dihexadec-9-enoyl, n-C16:1) [periplasm] + Phosphate [cytosol]
   Genes: fig_511145_12_peg_466_b0448_VBIEscCol129921_0466_ or fig_511145_12_peg_945_b0914_VBIEscCol129921_0945_

228. Phosphatidylglycerol transport via ABC system (n-C18:0, periplasm)
   ATP [cytosol] + H2O [cytosol] + Phosphatidylglycerol (dioctadecanoyl, n-C18:0) [cytosol] → ADP [cytosol] + H+ [cytosol] + Phosphatidylglycerol (dioctadecanoyl, n-C18:0) [periplasm] + Phosphate [cytosol]
   Genes: fig_511145_12_peg_466_b0448_VBIEscCol129921_0466_ or fig_511145_12_peg_945_b0914_VBIEscCol129921_0945_

229. Phosphatidylglycerol transport via ABC system (n-C18:1, periplasm)
   ATP [cytosol] + H2O [cytosol] + Phosphatidylglycerol (dioctadec-11-enoyl, n-C18:1) [cytosol] → ADP [cytosol] + H+ [cytosol] + Phosphatidylglycerol (dioctadec-11-enoyl, n-C18:1) [periplasm] + Phosphate [cytosol]
   Genes: fig_511145_12_peg_466_b0448_VBIEscCol129921_0466_ or fig_511145_12_peg_945_b0914_VBIEscCol129921_0945_

230. Phosphatidylglycerophosphate transport via ABC system (n-C12:0, periplasm)
   ATP [cytosol] + H2O [cytosol] + Phosphatidylglycerophosphate (didodecanoyl, n-C12:0) [cytosol] → ADP [cytosol] + H+ [cytosol] + Phosphatidylglycerophosphate (didodecanoyl, n-C12:0) [periplasm] + Phosphate [cytosol]
   Genes: fig_511145_12_peg_466_b0448_VBIEscCol129921_0466_ or fig_511145_12_peg_945_b0914_VBIEscCol129921_0945_

231. Phosphatidylglycerophosphate transport via ABC system (n-C14:0, periplasm)
   ATP [cytosol] + H2O [cytosol] + Phosphatidylglycerophosphate (ditetradecanoyl, n-C14:0) [cytosol] → ADP [cytosol] + H+ [cytosol] + Phosphatidylglycerophosphate (ditetradecanoyl, n-C14:0) [periplasm] + Phosphate [cytosol]
   Genes: fig_511145_12_peg_466_b0448_VBIEscCol129921_0466_ or fig_511145_12_peg_945_b0914_VBIEscCol129921_0945_

232. Phosphatidylglycerophosphate transport via ABC system (n-C14:1, periplasm)
   ATP [cytosol] + H2O [cytosol] + Phosphatidylglycerophosphate (ditetradec-7-enoyl, n-C14:1) [cytosol] → ADP [cytosol] + H+ [cytosol] + Phosphatidylglycerophosphate (ditetradec-7-enoyl, n-C14:1) [periplasm] + Phosphate [cytosol]
   Genes: fig_511145_12_peg_466_b0448_VBIEscCol129921_0466_ or fig_511145_12_peg_945_b0914_VBIEscCol129921_0945_

233. Phosphatidylglycerophosphate transport via ABC system (n-C16:0, periplasm)
   ATP [cytosol] + H2O [cytosol] + Phosphatidylglycerophosphate (dihexadecanoyl, n-C16:0) [cytosol] → ADP [cytosol] + H+ [cytosol] + Phosphatidylglycerophosphate (dihexadecanoyl, n-C16:0) [periplasm] + Phosphate [cytosol]
   Genes: fig_511145_12_peg_466_b0448_VBIEscCol129921_0466_ or fig_511145_12_peg_945_b0914_VBIEscCol129921_0945_

234. Phosphatidylglycerophosphate transport via ABC system (n-C16:1, periplasm)
   ATP [cytosol] + H2O [cytosol] + Phosphatidylglycerophosphate (dihexadec-9-enoyl, n-C16:1) [cytosol] → ADP [cytosol] + H+ [cytosol] + Phosphatidylglycerophosphate (dihexadec-9-enoyl, n-C16:1) [periplasm] + Phosphate [cytosol]
   Genes: fig_511145_12_peg_466_b0448_VBIEscCol129921_0466_ or fig_511145_12_peg_945_b0914_VBIEscCol129921_0945_

235. Phosphatidylglycerophosphate transport via ABC system (n-C18:0, periplasm)
   ATP [cytosol] + H2O [cytosol] + Phosphatidylglycerophosphate (dioctadecanoyl, n-C18:0) [cytosol] → ADP [cytosol] + H+ [cytosol] + Phosphatidylglycerophosphate (dioctadecanoyl, n-C18:0) [periplasm] + Phosphate [cytosol]
   Genes: fig_511145_12_peg_466_b0448_VBIEscCol129921_0466_ or fig_511145_12_peg_945_b0914_VBIEscCol129921_0945_

236. Phosphatidylglycerophosphate transport via ABC system (n-C18:1, periplasm)
   ATP [cytosol] + H2O [cytosol] + Phosphatidylglycerophosphate (dioctadec-11-enoyl, n-C18:1) [cytosol] → ADP [cytosol] + H+ [cytosol] + Phosphatidylglycerophosphate (dioctadec-11-enoyl, n-C18:1) [periplasm] + Phosphate [cytosol]
   Genes: fig_511145_12_peg_466_b0448_VBIEscCol129921_0466_ or fig_511145_12_peg_945_b0914_VBIEscCol129921_0945_

237. Protoheme transport via ABC system (periplasm), EC 3.6.3.41
   ATP [cytosol] + H2O [cytosol] + Protoheme [cytosol] → ADP [cytosol] + H+ [cytosol] + Protoheme [periplasm] + Phosphate [cytosol]
   Genes: (fig_511145_12_peg_2288_b2199_VBIEscCol129921_2288_ and fig_511145_12_peg_2289_b2200_VBIEscCol129921_2289_ and fig_511145_12_peg_2290_b2201_VBIEscCol129921_2290_) or (fig_511145_12_peg_422_b0406_VBIEscCol129921_0422_ and fig_511145_12_peg_423_b0407_VBIEscCol129921_0423_ and fig_511145_12_peg_424_b0408_VBIEscCol129921_0424_) or (fig_511145_12_peg_2286_b2197_VBIEscCol129921_2286_ and fig_511145_12_peg_2287_b2198_VBIEscCol129921_2287_ and fig_511145_12_peg_2289_b2200_VBIEscCol129921_2289_ and fig_511145_12_peg_2290_b2201_VBIEscCol129921_2290_) or (fig_511145_12_peg_2286_b2197_VBIEscCol129921_2286_ and fig_511145_12_peg_2288_b2199_VBIEscCol129921_2288_ and fig_511145_12_peg_2289_b2200_VBIEscCol129921_2289_ and fig_511145_12_peg_2290_b2201_VBIEscCol129921_2290_) or (fig_511145_12_peg_2286_b2197_VBIEscCol129921_2286_ and fig_511145_12_peg_2287_b2198_VBIEscCol129921_2287_ and fig_511145_12_peg_2288_b2199_VBIEscCol129921_2288_ and fig_511145_12_peg_2289_b2200_VBIEscCol129921_2289_ and fig_511145_12_peg_2290_b2201_VBIEscCol129921_2290_)

238. L-phenylalanine reversible transport via proton symport (periplasm)
   H+ [periplasm] + L-Phenylalanine [periplasm] ⇌ H+ [cytosol] + L-Phenylalanine [cytosol]
   Genes: fig_511145_12_peg_114_b0112_VBIEscCol129921_0114_ or fig_511145_12_peg_1539_b1473_VBIEscCol129921_1539_ or fig_511145_12_peg_3572_b3473_VBIEscCol129921_3572_ or fig_511145_12_peg_600_b0576_VBIEscCol129921_0600_

239. Pantothenate sodium symporter (periplasm)
   Sodium [periplasm] + (R)-Pantothenate [periplasm] → Sodium [cytosol] + (R)-Pantothenate [cytosol]
   Genes: fig_511145_12_peg_3357_b3258_VBIEscCol129921_3357_

240. Na+/Propionate symporter (periplasm)
   Sodium [periplasm] + Propionate (n-C3:0) [periplasm] → Sodium [cytosol] + Propionate (n-C3:0) [cytosol]
   Genes: fig_511145_12_peg_1055_b1015_VBIEscCol129921_1055_

241. 3-phenylpropionate transport via proton symport, reversible (periplasm)
   H+ [periplasm] + Phenylpropanoate [periplasm] ⇌ H+ [cytosol] + Phenylpropanoate [cytosol]
   Genes: fig_511145_12_peg_2637_b2536_VBIEscCol129921_2637_

242. L-proline transport via ABC system (periplasm)
   ATP [cytosol] + H2O [cytosol] + L-Proline [periplasm] → ADP [cytosol] + H+ [cytosol] + Phosphate [cytosol] + L-Proline [cytosol]
   Genes: fig_511145_12_peg_2769_b2677_VBIEscCol129921_2769_ or fig_511145_12_peg_3289_b3195_VBIEscCol129921_3289_ or fig_511145_12_peg_820_b0794_VBIEscCol129921_0820_ or (fig_511145_12_peg_2770_b2678_VBIEscCol129921_2770_ and fig_511145_12_peg_2771_b2679_VBIEscCol129921_2771_) or (fig_511145_12_peg_2769_b2677_VBIEscCol129921_2769_ and fig_511145_12_peg_2770_b2678_VBIEscCol129921_2770_ and fig_511145_12_peg_2771_b2679_VBIEscCol129921_2771_) or (fig_511145_12_peg_3368_b3268_VBIEscCol129921_3368_ and fig_511145_12_peg_3369_b3269_VBIEscCol129921_3369_ and fig_511145_12_peg_3370_b3270_VBIEscCol129921_3370_ and fig_511145_12_peg_3371_b3271_VBIEscCol129921_3371_)

243. L-proline reversible transport via proton symport (periplasm)
   H+ [periplasm] + L-Proline [periplasm] ⇌ H+ [cytosol] + L-Proline [cytosol]
   Genes: fig_511145_12_peg_418_b0402_VBIEscCol129921_0418_ or fig_511145_12_peg_4242_b4111_VBIEscCol129921_4242_

244. L-Prolinylglycine (Pro-Gly) transport via ABC system (periplasm)
   ATP [cytosol] + H2O [cytosol] + L-Prolinylglycine [periplasm] → ADP [cytosol] + H+ [cytosol] + Phosphate [cytosol] + L-Prolinylglycine [cytosol]
   Genes: (fig_511145_12_peg_1345_b1290_VBIEscCol129921_1345_ and fig_511145_12_peg_1349_b1294_VBIEscCol129921_1349_ and fig_511145_12_peg_4225_b4097_VBIEscCol129921_4225_) or (fig_511145_12_peg_3652_b3540_VBIEscCol129921_3652_ and fig_511145_12_peg_3653_b3541_VBIEscCol129921_3653_ and fig_511145_12_peg_3654_b3542_VBIEscCol129921_3654_ and fig_511145_12_peg_3655_b3543_VBIEscCol129921_3655_ and fig_511145_12_peg_3657_b3544_VBIEscCol129921_3657_)

245. Na+/Proline-L symporter (periplasm)
   Sodium [periplasm] + L-Proline [periplasm] → Sodium [cytosol] + L-Proline [cytosol]
   Genes: fig_511145_12_peg_1055_b1015_VBIEscCol129921_1055_

246. Psicoselysine transport via proton symport (periplasm)
   H+ [periplasm] + Psicoselysine [periplasm] → H+ [cytosol] + Psicoselysine [cytosol]
   Genes: fig_511145_12_peg_3464_b3370_VBIEscCol129921_3464_

247. Putrescine transport via ABC system (periplasm), EC 3.6.3.31
   ATP [cytosol] + H2O [cytosol] + Putrescine [periplasm] → ADP [cytosol] + H+ [cytosol] + Phosphate [cytosol] + Putrescine [cytosol]
   Genes: fig_511145_12_peg_1829_b1756_VBIEscCol129921_1829_ or fig_511145_12_peg_265_b0262_VBIEscCol129921_0265_ or fig_511145_12_peg_3585_b3486_VBIEscCol129921_3585_ or fig_511145_12_peg_511_b0490_VBIEscCol129921_0511_ or (fig_511145_12_peg_1505_b1440_VBIEscCol129921_1505_ and fig_511145_12_peg_1506_b1441_VBIEscCol129921_1506_) or (fig_511145_12_peg_1505_b1440_VBIEscCol129921_1505_ and fig_511145_12_peg_1506_b1441_VBIEscCol129921_1506_ and fig_511145_12_peg_1508_b1443_VBIEscCol129921_1508_) or (fig_511145_12_peg_1505_b1440_VBIEscCol129921_1505_ and fig_511145_12_peg_1507_b1442_VBIEscCol129921_1507_ and fig_511145_12_peg_1508_b1443_VBIEscCol129921_1508_) or (fig_511145_12_peg_1169_b1123_VBIEscCol129921_1169_ and fig_511145_12_peg_1170_b1124_VBIEscCol129921_1170_ and fig_511145_12_peg_1171_b1125_VBIEscCol129921_1171_ and fig_511145_12_peg_1172_b1126_VBIEscCol129921_1172_) or (fig_511145_12_peg_1505_b1440_VBIEscCol129921_1505_ and fig_511145_12_peg_1506_b1441_VBIEscCol129921_1506_ and fig_511145_12_peg_1507_b1442_VBIEscCol129921_1507_ and fig_511145_12_peg_1508_b1443_VBIEscCol129921_1508_) or (fig_511145_12_peg_882_b0854_VBIEscCol129921_0882_ and fig_511145_12_peg_883_b0855_VBIEscCol129921_0883_ and fig_511145_12_peg_884_b0856_VBIEscCol129921_0884_ and fig_511145_12_peg_885_b0857_VBIEscCol129921_0885_)

248. Putrescine/ornithine antiporter (periplasm)
   Ornithine [cytosol] + Putrescine [periplasm] ⇌ Ornithine [periplasm] + Putrescine [cytosol]
   Genes: fig_511145_12_peg_722_b0692_VBIEscCol129921_0722_

249. Arginine/ornithine antiporter (periplasm)
   L-Arginine [periplasm] + Ornithine [cytosol] ⇌ L-Arginine [cytosol] + Ornithine [periplasm]
   Genes: fig_511145_12_peg_1676_b1605_VBIEscCol129921_1676_

250. Arginine/agmatine antiport (periplasm)
   Agmatine [cytosol] + L-Arginine [periplasm] ⇌ Agmatine [periplasm] + L-Arginine [cytosol]
   Genes: fig_511145_12_peg_4246_b4115_VBIEscCol129921_4246_ or fig_511145_12_peg_4273_b4141_VBIEscCol129921_4273_

251. L-arginine transport out via proton antiport (cytoplasm to periplasm)
   L-Arginine [cytosol] + H+ [periplasm] → L-Arginine [periplasm] + H+ [cytosol]
   Genes: fig_511145_12_peg_3018_b2923_VBIEscCol129921_3018_

252. L-arginine transport via ABC system (periplasm), EC 3.6.3.21
   L-Arginine [periplasm] + ATP [cytosol] + H2O [cytosol] → ADP [cytosol] + L-Arginine [cytosol] + H+ [cytosol] + Phosphate [cytosol]
   Genes: fig_511145_12_peg_4224_b4096_VBIEscCol129921_4224_ or (fig_511145_12_peg_2401_b2306_VBIEscCol129921_2401_ and fig_511145_12_peg_2402_b2307_VBIEscCol129921_2402_) or (fig_511145_12_peg_2401_b2306_VBIEscCol129921_2401_ and fig_511145_12_peg_2402_b2307_VBIEscCol129921_2402_ and fig_511145_12_peg_2403_b2308_VBIEscCol129921_2403_) or (fig_511145_12_peg_2401_b2306_VBIEscCol129921_2401_ and fig_511145_12_peg_2402_b2307_VBIEscCol129921_2402_ and fig_511145_12_peg_2405_b2310_VBIEscCol129921_2405_) or (fig_511145_12_peg_890_b0861_VBIEscCol129921_0890_ and fig_511145_12_peg_892_b0863_VBIEscCol129921_0892_ and fig_511145_12_peg_893_b0864_VBIEscCol129921_0893_) or (fig_511145_12_peg_2401_b2306_VBIEscCol129921_2401_ and fig_511145_12_peg_2402_b2307_VBIEscCol129921_2402_ and fig_511145_12_peg_2403_b2308_VBIEscCol129921_2403_ and fig_511145_12_peg_2405_b2310_VBIEscCol129921_2405_) or (fig_511145_12_peg_3368_b3268_VBIEscCol129921_3368_ and fig_511145_12_peg_3369_b3269_VBIEscCol129921_3369_ and fig_511145_12_peg_3370_b3270_VBIEscCol129921_3370_ and fig_511145_12_peg_3371_b3271_VBIEscCol129921_3371_) or (fig_511145_12_peg_889_b0860_VBIEscCol129921_0889_ and fig_511145_12_peg_890_b0861_VBIEscCol129921_0890_ and fig_511145_12_peg_891_b0862_VBIEscCol129921_0891_ and fig_511145_12_peg_893_b0864_VBIEscCol129921_0893_) or (fig_511145_12_peg_890_b0861_VBIEscCol129921_0890_ and fig_511145_12_peg_891_b0862_VBIEscCol129921_0891_ and fig_511145_12_peg_892_b0863_VBIEscCol129921_0892_ and fig_511145_12_peg_893_b0864_VBIEscCol129921_0893_) or (fig_511145_12_peg_889_b0860_VBIEscCol129921_0889_ and fig_511145_12_peg_890_b0861_VBIEscCol129921_0890_ and fig_511145_12_peg_891_b0862_VBIEscCol129921_0891_ and fig_511145_12_peg_892_b0863_VBIEscCol129921_0892_ and fig_511145_12_peg_893_b0864_VBIEscCol129921_0893_)